gaz_fluxes_update (AzizBenA/iABA974_SoF1_GEM): Iron uptake and metabolism
Organism: an organism or community that the file does not name
6 reactions and 6 genes.
The model file names no subsystems; reactions are grouped by the subsystem or pathway that their identifiers have in BiGG, VMH, KEGG or MetaCyc, so a group may be only a fragment of its pathway.

- 2 Citrate + Iron (Fe3+) ⇌ Fe(III)dicitrate in the cytosol. Ferric dicitrate chelation, spontaneous (no gene).
- 2 Fe(III)dicitrate + Reduced FMN → 4 Citrate + 2 Fe2+ + FMN + 2 H+ in the cytosol. Ferric dicitrate reductase  fmn, encoded by AAFOLC_10165.
- Ferrypyoverdine P putida KT2440 specific [extracellular space] + H+ [periplasm] → Ferrypyoverdine P putida KT2440 specific [periplasm] + H+ [cytosol]. Ferrypioverdine  Pputida specific  Ton dependent transport, encoded by AAFOLC_15875 and AAFOLC_15880.
- 2 Ferrypyoverdine P putida KT2440 specific + Reduced pyrroloquinoline-quinone ⇌ 2 Fe2+ + 2 H+ + Pyrroloquinoline-quinone + 2 Pyoverdine P putida specific in the periplasm. Ferrypyoverdine  dissociation reduction  Pputida specific, no gene assigned.
- ATP [cytosol] + H2O [cytosol] + Pyoverdine P putida specific [periplasm] → ADP [cytosol] + H+ [cytosol] + Phosphate [cytosol] + Pyoverdine P putida specific [extracellular space]. Pyoverdine export system, encoded by AAFOLC_08690 and AAFOLC_18200 and AAFOLC_18205.
- Iron (Fe3+) + Pyoverdine P putida specific ⇌ Ferrypyoverdine P putida KT2440 specific in the extracellular space. Ferripyoverdine complex formation  P putida KT2440 specific, spontaneous (no gene).

Genes: AAFOLC_10165, AAFOLC_15875, AAFOLC_15880, AAFOLC_08690, AAFOLC_18200, AAFOLC_18205